One subsystem of SRR9219985.asm1 (Gibbons-Lab/2021_microbiome_course_data), a genome-scale metabolic model of an organism or community that the file does not name: 44 reactions and 20 genes.
The model file names no subsystems; reactions are grouped by the subsystem or pathway that their identifiers have in BiGG, VMH, KEGG or MetaCyc, so a group may be only a fragment of its pathway.

1. 2 methylbutanal dehydrogenase acid forming
   2 methylbutyraldehyde + H2O + NAD+ ⇌ 2 methyl butanoic acid + 2 H+ + NADH  (cytosol)

2. Acetolactate synthase, EC 2.2.1.6
   (S)-2-Acetolactate + Thiamine diphosphate ⇌ Hydroxy ethyl Thiamin diphosphate + Pyruvate  (cytosol)
   Genes: k141_125_5

3. O3-Acetyl-L-serine acetate-lyase (adding hydrogen sulfide)
   O-Acetyl-L-serine + Reduced thioredoxin + Thiosulfate → Acetate + L-Cysteine + Sulfite + Oxidized thioredoxin + H+  (cytosol)
   Genes: k141_70_90

4. Aspartate transaminase
   2-Oxoglutarate + L-Cysteine → L-Glutamate + Mercaptopyruvate  (cytosol)
   Genes: k141_42_43

5. Aminopeptidase
   Ala L glu L + H2O ⇌ L-Alanine + L-Glutamate  (cytosol)
   Genes: k141_37_21

6. L-alanine dehydrogenase, EC 1.4.1.1
   L-Alanine + H2O + NAD+ → H+ + NADH + Ammonium + Pyruvate  (cytosol)
   Genes: k141_177_17

7. Aminopeptidase
   Ala-Gln + H2O ⇌ L-Alanine + L-Glutamine  (cytosol)
   Genes: k141_37_21

8. Aminopeptidase
   Ala L asp L + H2O ⇌ L-Alanine + L-Aspartate  (cytosol)
   Genes: k141_37_21

9. Aminopeptidase
   H2O + H+ + Met L ala L C8H16N2O3S ⇌ L-Alanine + L-Methionine  (cytosol)
   Genes: k141_37_21

10. Aminopeptidase
   Ala-L-Thr-L + H2O ⇌ L-Alanine + L-Threonine  (cytosol)
   Genes: k141_37_21

11. Aminopeptidase
   L-alanylglycine + H2O ⇌ L-Alanine + Glycine  (cytosol)
   Genes: k141_37_21

12. Aminopeptidase
   Ala-Leu + H2O ⇌ L-Alanine + L-Leucine  (cytosol)
   Genes: k141_37_21

13. Aminopeptidase
   Ala-His + H2O ⇌ L-Alanine + L-Histidine  (cytosol)
   Genes: k141_37_21

14. Gly-Leu aminopeptidase
   Gly-Leu + H2O ⇌ Glycine + L-Leucine + H+  (cytosol)
   Genes: k141_37_21

15. Aminopeptidase
   Gly asn L + H2O ⇌ L-Asparagine + Glycine  (cytosol)
   Genes: k141_37_21

16. Aminopeptidase
   Gly asp L + H2O ⇌ L-Aspartate + Glycine  (cytosol)
   Genes: k141_37_21

17. Aminopeptidase
   Gly-Gln + H2O ⇌ L-Glutamine + Glycine  (cytosol)
   Genes: k141_37_21

18. Carbamoyl-phosphate synthase (glutamine-hydrolysing)
   2 ATP + L-Glutamine + H2O + Bicarbonate → 2 ADP + Carbamoyl phosphate + L-Glutamate + 2 H+ + Phosphate  (cytosol)
   Genes: k141_149_148 and k141_149_149

19. Ornithine carbamoyltransferase
   Carbamoyl phosphate + Ornithine ⇌ L-Citrulline + H+ + Phosphate  (cytosol)
   Genes: k141_54_118

20. Aminopeptidase
   Gly glu L + H2O ⇌ L-Glutamate + Glycine  (cytosol)
   Genes: k141_37_21

21. Aminopeptidase
   Gly-Met + H2O ⇌ Glycine + L-Methionine  (cytosol)
   Genes: k141_37_21

22. Gly-Cys aminopeptidase
   Gly-Cys + H2O ⇌ L-Cysteine + Glycine + H+  (cytosol)
   Genes: k141_37_21

23. Gly-Phe aminopeptidase
   Gly-Phe + H2O ⇌ Glycine + L-Phenylalanine + H+  (cytosol)
   Genes: k141_37_21

24. Gly-Try aminopeptidase
   Gly-Tyr + H2O ⇌ Glycine + L-Tyrosine + H+  (cytosol)
   Genes: k141_37_21

25. Threonine phosphotransferase
   O-Phospho-L-serine + L-Threonine → L-Serine + L-Threonine O-3-phosphate  (cytosol)
   Genes: k141_144_57

26. Aminopeptidase
   Gly pro L C7H12N2O3 + H2O → Glycine + H+ + L-Proline  (cytosol)
   Genes: k141_37_21

27. Proline oxidase (L-proline, NADP), EC 1.5.1.2
   NADP+ + L-Proline → 1-Pyrroline-5-carboxylate + 2 H+ + NADPH  (cytosol)
   Genes: k141_276_139

28. Aminopeptidase
   H2O + Proline-histidine-glutamine tripeptide → L-Glutamate + L-Histidine + L-Proline  (cytosol)
   Genes: k141_37_21

29. Aminopeptidase
   H2O + Lysine-glutamine-glycine tripeptide → L-Glutamate + Glycine + L-Lysine  (cytosol)
   Genes: k141_37_21

30. Aminopeptidase
   Glycine-glycine-glutamine tripeptide + H2O → L-Glutamine + 2 Glycine  (cytosol)
   Genes: k141_37_21

31. Aminopeptidase
   H2O + Serine-glutamine-glycine tripeptide → L-Glutamate + Glycine + L-Serine  (cytosol)
   Genes: k141_37_21

32. Aspartate-semialdehyde dehydrogenase
   4-Phospho-L-aspartate + NADPH + H+ ⇌ L-Aspartate 4-semialdehyde + NADP+ + Phosphate  (cytosol)
   Genes: k141_42_74

33. Cystathionine gamma-lyase
   O-Acetyl-L-serine + L-Homocysteine → Acetate + L-Cystathionine + H+  (cytosol)
   Genes: k141_109_73

34. 3-dehydroquinate synthase
   2-Dehydro-3-deoxy-D-arabino-heptonate 7-phosphate → 3-Dehydroquinate + Phosphate  (cytosol)
   Genes: k141_144_47

35. Homocitrate synthase
   Acetyl-CoA + 2-Oxoglutarate + H2O + 2 H+ → CoA + 2 Hydroxybutane 1 2 4 tricarboxylate C7H7O7  (cytosol)
   Genes: k141_149_193

36. L-Histidinol NAD oxidoreductase
   L-Histidinol + NAD+ → H+ + L-Histidinal + NADH  (cytosol)
   Genes: k141_13_9

37. L-Histidinal NAD oxidoreductase
   H2O + L-Histidinal + NAD+ → 2 H+ + L-Histidine + NADH  (cytosol)
   Genes: k141_13_9

38. 5-methyltetrahydropteroyltriglutamate methyltransferase
   S-Adenosyl-L-homocysteine + H+ + 5 Methyltetrahydropteroyltri L glutamate C25H36N8O12 ⇌ S-Adenosyl-L-methionine + Tetrahydropteroyltri L glutamate C24H34N8O12  (cytosol)
   Genes: k141_125_67

39. Phosphoribosyl-ATP pyrophosphatase
   H2O + 1-(5-Phosphoribosyl)-ATP → Diphosphate + 1-(5-Phosphoribosyl)-AMP + H+  (cytosol)
   Genes: k141_13_15

40. 3-phosphoshikimate 1-carboxyvinyltransferase
   Phosphoenolpyruvate + Shikimate 5-phosphate ⇌ 5-O-(1-Carboxyvinyl)-3-phosphoshikimate + Phosphate  (cytosol)
   Genes: k141_65_1

41. 2 oxobutanoyl coa phosphotransacetylation
   2-Methylbutanoyl-CoA + Phosphate → 2 methylbutanoyl p + CoA  (cytosol)
   Genes: k141_42_50

42. 2 methylbutanoyl p acyl kinase
   2 methylbutanoyl p + ADP → 2 methyl butanoic acid + ATP  (cytosol)
   Genes: k141_42_49

43. PUTA3, EC 1.2.1.88, 1.5.1.12
   L-Glutamate 5-semialdehyde + H2O + NAD+ → L-Glutamate + 2 H+ + NADH  (cytosol)
   Genes: k141_276_139

44. Phosphoserine:homoserine phosphotransferase
   L-Homoserine + O-Phospho-L-serine → O-Phospho-L-homoserine + L-Serine  (cytosol)
   Genes: k141_144_57

Subsystem: Amino Acid Metabolism